One subsystem of C_beijerinckii_13821 (DriesClose/Validation-PaRMMoSaHN), a genome-scale metabolic model of an organism or community that the file does not name: 3 reactions and 1 gene.

1. ATP:D-glucose 6-phosphotransferase, EC 2.7.1.1, 2.7.1.2
   D-Glucose + ATP => H+ + ADP + D-glucose-6-phosphate  (cytosol)
   Genes: EGBHEG_06615
   KEGG R00299; MetaNetX MNXR100612

2. ATP:beta-D-glucose 6-phosphotransferase, EC 2.7.1.1, 2.7.1.2
   beta-D-Glucose + ATP => H+ + ADP + beta-D-Glucose 6-phosphate  (cytosol)
   Genes: EGBHEG_06615
   KEGG R01600; MetaNetX MNXR107081

3. ATP:alpha-D-glucose 6-phosphotransferase, EC 2.7.1.1, 2.7.1.2
   ATP + ALPHA-D-GLUCOSE => H+ + ADP + 6-O-phosphonato-alpha-D-glucopyranose  (cytosol)
   Genes: EGBHEG_06615

Subsystem: trehalose degradation II (cytosolic)